One subsystem of AGORA2 Enterococcus faecalis B5035, a genome-scale metabolic model of Enterococcus faecalis B5035, version 2.01: 11 reactions and 9 genes.

1. NAD Kinase, EC 2.7.1.23
   ATP + NAD+ -> ADP + H+ + NADP+  (cytosol)
   Genes: UE3_RS15695

2. NAD kinase (dTTP), EC 2.7.1.23
   dTTP + NAD+ -> dTDP + H+ + NADP+  (cytosol)
   Genes: UE3_RS15695

3. NADH peroxidase
   Hydrogen peroxide + H+ + NADH -> 2 H2O + NAD+  (cytosol)
   Genes: UE3_RS12590

4. Purine-Nucleoside Phosphorylase, EC 2.4.2.-, 2.4.2.1
   phosphate + N-Ribosylnicotinamide <-> H+ + Nicotinamide + alpha-D-Ribose 1-phosphate  (cytosol)
   Genes: (UE3_RS04860 or UE3_RS04855) or UE3_RS04855

5. nicotinamidase, EC 3.5.1.19
   H2O + Nicotinamide -> Nicotinate + Ammonium  (cytosol)
   Genes: UE3_RS18580

6. NAPRTase, EC 2.4.2.11
   H+ + Nicotinate + 5-Phospho-alpha-D-ribose 1-diphosphate -> Nicotinate D-ribonucleotide + Diphosphate  (cytosol)
   Genes: UE3_RS15495

7. Nicotinate-Nucleotide Adenylyltransferase, EC 2.7.7.1, 2.7.7.18
   ATP + H+ + Nicotinate D-ribonucleotide -> Deamino-NAD+ + Diphosphate  (cytosol)
   Genes: 1158632.3.2722_4.peg

8. NAD synthase (nh3), EC 6.3.1.5, 6.3.5.1
   ATP + Deamino-NAD+ + Ammonium -> AMP + H+ + NAD+ + Diphosphate  (cytosol)
   Genes: 1158632.3.2493.peg

9. Nicotinate-nucleotide dimethylbenzimidazole phosphoribosyltransferase, EC 2.4.2.21
   5,6-Dimethylbenzimidazole + Nicotinate D-ribonucleotide -> N1-(5-Phospho-alpha-D-ribosyl)-5,6-dimethylbenzimidazole + H+ + Nicotinate  (cytosol)

10. nucleotide phosphatase, EC 2.4.2.1
   H+ + Nicotinate + alpha-D-Ribose 1-phosphate <-> Nicotinate D-ribonucleoside + phosphate  (cytosol)
   Genes: UE3_RS04855 or UE3_RS04860

11. Nicotinate D-Ribonucleotide Phosphohydrolase, EC 3.1.3.-, 3.1.3.5
   H2O + Nicotinate D-ribonucleotide -> Nicotinate D-ribonucleoside + phosphate  (cytosol)
   Genes: UE3_RS04480

Genes: UE3_RS15695, 1158632.3.2493.peg, UE3_RS15495, UE3_RS18580, 1158632.3.2722_4.peg, UE3_RS04855, UE3_RS04860, UE3_RS12590, UE3_RS04480

Subsystem: NAD metabolism